Phospholipid Biosynthesis CL(14:0/15:0cycw5/14:0/17:0cycw7) (PW687543)

Organism: actinobacillus succinogenes 130Z
Category: Metabolic
Propagated by homology from PW001029

Description
Phospholipids are membrane components in E. coli. The major phospholipids of E. coli are phosphatidylethanolamine, phosphatidylglycerol, and cardiolipin. All phospholipids contain sn-glycerol-3-phosphate esterified with fatty acids at the sn-1 and sn-2 positions. The reaction starts from a glycerone phosphate (dihydroxyacetone phosphate) produced in glycolysis. The glycerone phosphate is transformed into an sn-glycerol 3-phosphate (glycerol 3 phosphate) by NADPH-driven glycerol-3-phosphate dehydrogenase. sn-Glycerol 3-phosphate is transformed to a 1-acyl-sn-glycerol 3-phosphate (lysophosphatidic acid). This can be achieved by an sn-glycerol-3-phosphate acyltransferase that interacts either with a long-chain acyl-CoA or with an acyl-[acp]. The 1-acyl-sn-glycerol 3-phosphate is transformed into a 1,2-diacyl-sn-glycerol 3-phosphate (phosphatidic acid) through a 1-acylglycerol-3-phosphate O-acyltransferase. This compound is then converted into a CPD-diacylglycerol through a CTP phosphatidate cytididyltransferase. CPD-diacylglycerol can be transformed either into an L-1-phosphatidylserine or an L-1-phosphatidylglycerol-phosphate through a phosphatidylserine synthase or a phosphatidylglycerophosphate synthase, respectively. The L-1-phosphatidylserine transforms into L-1-phosphatidylethanolamine through a phosphatidylserine decarboxylase. On the other hand, L-1-phosphatidylglycerol-phosphate gets transformed into an L-1-phosphatidyl-glycerol through a phosphatidylglycerophosphatase. These 2 products combine to produce a cardiolipin and an ethanolamine. The L-1 phosphatidyl-glycerol can also interact with cardiolipin synthase resulting in a glycerol and a cardiolipin.

Metabolites
9,10-Methylenetetradecanoyl-CoA; acyl-[acp] ; a holo-[acyl-carrier protein]; Carbon dioxide; CDP-DG(14:0/15:0cycw5); CDP-DG(14:0/17:0cycw7); CL(14:0/15:0cycw5/14:0/17:0cycw7); Coenzyme A; Cytidine monophosphate; Cytidine triphosphate; Dihydroxyacetone phosphate; Ethanolamine; Glycerol; Glycerol 3-phosphate; Hydrogen Ion; L-Serine; LysoPA(14:0/0:0); NADP; NADPH; PA(14:0/15:0cycw5); PE(14:0/15:0cycw5); PG(14:0/15:0cycw5); PG(14:0/17:0cycw7); PGP(14:0/17:0cycw7); Phosphate; PS(14:0/15:0cycw5); Pyrophosphate; Tetradecanoyl-CoA ; Water